D-Arginine and D-ornithine metabolism in Clostridioides difficile R20291
Subsystem of 645463.57 (emmamglass/PATHGENN), a genome-scale metabolic model of Clostridioides difficile R20291. It holds 4 reactions and 4 genes.
The model file names no subsystems; reactions are grouped by the subsystem or pathway that their identifiers have in BiGG, VMH, KEGG or MetaCyc, so a group may be only a fragment of its pathway.
The model names genes by KEGG entries, such as cdc:CD196_0405. These are probably homologs, not this organism's own genes.

reaction | equation | compartment | EC | gene rule | PMID
Ornithine Racemase | Ornithine ⇌ D-Ornithine | cytosol | 5.1.1.10, 5.1.1.12, 5.1.1.9 | cdc:CD196_0405 | -
D-Ornithine 4,5-aminomutase | D-Ornithine ⇌ 2,4-Diaminopentanoate | cytosol | 5.4.3.5 | cdc:CD196_0402 or cdc:CD196_0403 | -
D-Threo-2,4-Diaminopentanoate:Nadp+ Oxidoreductase(Deaminating) | H2O + NADP + 2,4-Diaminopentanoate ⇌ 2-Amino-4-oxopentanoate + NADPH + NH3 + H+ | cytosol | 1.4.1.12 | cdc:CD196_0399 | -
D-threo-2,4-diaminopentanoate:NAD+ oxidoreductase (deaminating) | H2O + NAD + 2,4-Diaminopentanoate ⇌ NADH + NH3 + H+ + 2-Amino-4-oxopentanoate | cytosol | 1.4.1.12 | cdc:CD196_0399 | -